One subsystem of AGORA2 Streptococcus pneumoniae GA06083, a genome-scale metabolic model of Streptococcus pneumoniae GA06083, version 2.01: 13 reactions and 16 genes.

reaction | equation | compartment | EC | gene rule | PMID
N-Acetylneuraminate lyase | N-acetylneuraminate → N-acetyl-D-mannosamine + Pyruvate | cytosol | 4.1.3.3 | CN69_RS10655 | -
N-Acetyl-D-Mannosamine Kinase | N-acetyl-D-mannosamine + ATP → N-acetyl-D-mannosamine 6-phosphate(2-) + ADP + H+ | cytosol | 2.7.1.60 | CN69_RS10650 or CN69_RS13175 | -
N-acetylmannosamine 6-phosphate epimerase | N-acetyl-D-mannosamine 6-phosphate(2-) ⇌ N-acetyl-D-glucosamine 6-phosphate(2-) | cytosol | 5.1.3.9 | CN69_RS10695 or CN69_RS09090 | -
N-Acetylglucosamine-6-Phosphate Deacetylase | N-acetyl-D-glucosamine 6-phosphate(2-) + H2O → Acetate + D-Glucosamine 6-phosphate | cytosol | 3.5.1.25 | CN69_RS12655 | -
Glucosamine-6-Phosphate Deaminase | D-Glucosamine 6-phosphate + H2O → D-Fructose 6-phosphate + Ammonium | cytosol | 3.5.99.6 | CN69_RS09430 | -
Glutamine-Fructose-6-Phosphate Transaminase | D-Fructose 6-phosphate + L-glutamine → D-Glucosamine 6-phosphate + L-glutamate | cytosol | 2.6.1.16 | 760750.3.263.peg | -
Hexosaminidase | N,N-diacetylchitobiose + H2O ⇌ 2 N-acetyl-D-glucosamine | cytosol | 3.2.1.52 | CN69_RS03630 | -
CMP Sialic Acid Synthase | N-acetylneuraminate + CTP → CMP-N-acetyl-beta-neuraminate(2-) + Diphosphate | cytosol | 2.7.7.43 | CN69_RS09585 | -
UDP-N-Acetylglucosamine Diphosphorylase | N-Acetyl-D-glucosamine 1-phosphate + H+ + UTP → Diphosphate + UDP-N-acetyl-alpha-D-glucosamine(2-) | cytosol | 2.7.7.23 | 760750.3.932_5_4.peg | -
UDP-N-acetylglucosamine 2-epimerase | UDP-N-acetyl-alpha-D-glucosamine(2-) ⇌ UDP-N-acetyl-D-mannosamine | cytosol | 5.1.3.14 | - | -
beta-1,4-N-acetylmannosaminyltransferase | UDP-N-acetyl-D-mannosamine + Undecaprenyl diphospho N-acetyl-glucosamine ⇌ N-Acetyl-beta-D-mannosaminyl-1,4-N-acetyl-D- glucosaminyldiphosphoundecaprenol + H+ + UDP | cytosol | 2.4.1.187 | - | -
UDP-N-Acetylglucosamine 4-Epimerase | UDP-N-acetyl-alpha-D-glucosamine(2-) ⇌ UDP-N-acetyl-D-galactosamine(2-) | cytosol | 5.1.3.7 | CN69_RS10355 or CN69_RS11445 or CN69_RS11620 | -
UDP-N-acetylglucosamine 1-carboxyvinyltransferase (EC 2.5.1.7) | Phosphoenolpyruvate + UDP-N-acetyl-alpha-D-glucosamine(2-) ⇌ phosphate + UDP-N-acetyl-3-O-(1-carboxyvinyl)-D-glucosamine | cytosol | 2.5.1.7 | CN69_RS12155 or CN69_RS08090 | -

Subsystem: Aminosugar metabolism